Pyrimidine metabolism in Dolosigranulum pigrum
Subsystem of 29394.0 (lanl/friendlyNets), a genome-scale metabolic model of Dolosigranulum pigrum. It holds 64 reactions and 33 genes.
The model file names no subsystems; reactions are grouped by the subsystem or pathway that their identifiers have in BiGG, VMH, KEGG or MetaCyc, so a group may be only a fragment of its pathway.

- CMP + ATP + H+ <-> CDP + ADP in the cytosol. ATP:CMP phosphotransferase (EC 2.7.4.14, 2.7.4.25), encoded by WP_112778881.1.
- CDP + trdrd -> H2O + dCDP + trdox in the cytosol. 2'-Deoxycytidine diphosphate:oxidized-thioredoxin 2'-oxidoreductase (EC 1.17.4.1), encoded by WP_112768307.1 and WP_112788134.1 and WP_112788133.1.
- dCMP + ATP + H+ <-> dCDP + ADP in the cytosol. ATP:dCMP phosphotransferase (EC 2.7.4.14, 2.7.4.25), encoded by WP_112778881.1.
- dCTP + Cytidine <-> CMP + H+ + dCDP in the cytosol. dCTP:cytidine 5'-phosphotransferase (EC 2.7.1.48), encoded by WP_077862737.1.
- Uridine + dCTP <-> H+ + UMP + dCDP in the cytosol. dCTP:uridine 5'-phosphotransferase (EC 2.7.1.48), encoded by WP_077862737.1.
- dATP + Uridine <-> dADP + H+ + UMP in the cytosol. dATP:uridine 5'-phosphotransferase (EC 2.7.1.48), encoded by WP_077862737.1.
- H2O + UMP -> Phosphate + Uridine in the cytosol. Uridine 5'-monophosphate phosphohydrolase (EC 3.1.3.5), encoded by WP_112787900.1.
- Uridine + TTP -> H+ + UMP + dTDP in the cytosol. dTTP:uridine 5'-phosphotransferase (EC 2.7.1.48), encoded by WP_077862737.1.
- dGTP + Uridine <-> H+ + UMP + dGDP in the cytosol. dGTP:uridine 5'-phosphotransferase (EC 2.7.1.48), encoded by WP_077862737.1.
- ATP + H+ + UMP <-> ADP + UDP in the cytosol. ATP:UMP phosphotransferase (EC 2.7.4.14, 2.7.4.22, 2.7.4.4), encoded by pyrH.
- Uridine + dUTP <-> H+ + UMP + dUDP in the cytosol. dUTP:uridine 5'-phosphotransferase (EC 2.7.1.48), encoded by WP_077862737.1.
- ITP + Uridine <-> H+ + IDP + UMP in the cytosol. ITP:uridine 5'-phosphotransferase (EC 2.7.1.48), encoded by WP_077862737.1.
- ITP + Cytidine <-> IDP + CMP + H+ in the cytosol. ITP:cytidine 5'-phosphotransferase (EC 2.7.1.48), encoded by WP_077862737.1.
- dUTP + Cytidine <-> dUDP + CMP + H+ in the cytosol. dUTP:cytidine 5'-phosphotransferase (EC 2.7.1.48), encoded by WP_077862737.1.
- ATP + H+ + dUMP <-> ADP + dUDP in the cytosol. ATP:dUMP phosphotransferase (EC 2.7.4.4, 2.7.4.9), encoded by WP_112788664.1.
- dGTP + Cytidine <-> CMP + H+ + dGDP in the cytosol. dGTP:cytidine 5'-phosphotransferase (EC 2.7.1.48), encoded by WP_077862737.1.
- ATP + H+ + dTMP <-> ADP + dTDP in the cytosol. ATP:dTMP phosphotransferase (EC 2.7.4.12, 2.7.4.13, 2.7.4.9), encoded by WP_112788664.1.
- ATP + dTDP -> ADP + TTP in the cytosol. ATP:dTDP phosphotransferase (EC 2.7.4.6), no gene assigned.
- TTP + Cytidine -> CMP + H+ + dTDP in the cytosol. dTTP:cytidine 5'-phosphotransferase (EC 2.7.1.48), encoded by WP_077862737.1.
- UTP + Uridine -> UDP + H+ + UMP in the cytosol. UTP:uridine 5'-phosphotransferase (EC 2.7.1.48), encoded by WP_077862737.1.
- H2O + Uridine <-> Uracil + D-Ribose in the cytosol. Uridine ribohydrolase (EC 3.2.2.3, 3.2.2.8), encoded by rihC.
- Uracil + ribose-5-phosphate -> H2O + Pseudouridine 5'-phosphate in the cytosol. uracil hydro-lyase (adding D-ribose 5-phosphate;pseudouridine-5'-phosphate-forming) (EC 3.2.-.-, 4.2.1.70), encoded by WP_112788347.1.
- Uracil + PRPP -> PPi + H+ + UMP in the cytosol. UMP:diphosphate phospho-alpha-D-ribosyltransferase (EC 2.4.2.9), encoded by WP_111973640.1.
- Phosphate + Uridine <-> Uracil + Ribose 1-phosphate in the cytosol. Uridine:phosphate alpha-D-ribosyltransferase (EC 2.4.2.2, 2.4.2.3), encoded by WP_112788220.1.
- Phosphate + Deoxyuridine <-> Uracil + deoxyribose-1-phosphate in the cytosol. deoxyuridine:orthophosphate 2-deoxy-D-ribosyltransferase (EC 2.4.2.1, 2.4.2.23, 2.4.2.3), encoded by WP_112788220.1 or deoD.
- Thymidine + Phosphate <-> Thymine + deoxyribose-1-phosphate in the cytosol. thymidine:phosphate deoxy-alpha-D-ribosyltransferase (EC 2.4.2.2, 2.4.2.4), encoded by WP_112788220.1.
- Phosphate + Cytidine <-> Cytosine + Ribose 1-phosphate in the cytosol. Cytidine:orthophosphate alpha-D-ribosyltransferase (EC 2.4.2.2), encoded by WP_112788220.1.
- Cytosine + H2O + H+ -> Uracil + NH3 in the cytosol. Cytosine aminohydrolase (EC 3.5.4.1), encoded by WP_112787841.1 or WP_112787842.1.
- H2O + Cytidine <-> D-Ribose + Cytosine in the cytosol. Cytidine ribohydrolase (EC 3.2.2.3, 3.2.2.8), encoded by rihC.
- GTP + Uridine -> GDP + H+ + UMP in the cytosol. GTP:uridine 5'-phosphotransferase (EC 2.7.1.48), encoded by WP_077862737.1.
- ATP + Uridine -> ADP + H+ + UMP in the cytosol. ATP:uridine 5'-phosphotransferase (EC 2.7.1.48), encoded by WP_077862737.1.
- dATP + Cytidine <-> CMP + H+ + dADP in the cytosol. dATP:cytidine 5'-phosphotransferase (EC 2.7.1.48), encoded by WP_077862737.1.
- NADPH + H+ + trdox <-> NADP + trdrd in the cytosol. NADPH:oxidized-thioredoxin oxidoreductase (EC 1.6.4.5, 1.8.1.9), encoded by WP_112788149.1 or WP_112779206.1 or WP_112787814.1.
- trdrd + CTP -> trdox + H2O + dCTP in the cytosol. 2'-Deoxyuridine 5'-triphosphate:oxydized-thioredoxin 2'-oxidoreductase (EC 1.17.4.2), encoded by WP_112788490.1.
- UTP + trdrd -> H2O + dUTP + trdox in the cytosol. 2'-Deoxyuridine 5'-triphosphate:oxydized-thioredoxin 2'-oxidoreductase (EC 1.17.4.2), encoded by WP_112788490.1.
- H2O + dUTP -> PPi + 2 H+ + dUMP in the cytosol. dUTP nucleotidohydrolase (EC 3.6.1.19, 3.6.1.23), encoded by WP_112788509.1.
- H2O + dUMP -> Phosphate + Deoxyuridine in the cytosol. 2'-Deoxyuridine 5'-monophosphate phosphohydrolase (EC 3.1.3.5), encoded by WP_112787900.1.
- Deoxyuridine + ATP -> dUMP + ADP + H+ in the cytosol. ATP:deoxyuridine 5'-phosphotransferase (EC 2.7.1.21), encoded by WP_112788210.1.
- 5-10-Methylenetetrahydrofolate + dUMP -> dTMP + Dihydrofolate in the cytosol. 5,10-Methylenetetrahydrofolate:dUMP C-methyltransferase (EC 2.1.1.45), encoded by WP_112787980.1.
- dTMP + H2O -> Phosphate + Thymidine in the cytosol. Thymidylate 5'-phosphohydrolase (EC 3.1.3.35, 3.1.3.5), encoded by WP_112787900.1.
- ATP + Thymidine -> ADP + H+ + dTMP in the cytosol. ATP:thymidine 5'-phosphotransferase (EC 2.7.1.21), encoded by WP_112788210.1.
- UDP + trdrd -> H2O + dUDP + trdox in the cytosol. 2'-Deoxyuridine 5'-diphosphate:oxidized-thioredoxin 2'-oxidoreductase (EC 1.17.4.1), encoded by WP_112768307.1 and WP_112788134.1 and WP_112788133.1.
- ATP + CDP -> ADP + CTP in the cytosol. ATP:CDP phosphotransferase (EC 2.7.4.6), no gene assigned.
- H2O + CTP -> PPi + CMP + 2 H+ in the cytosol. CTP diphosphohydrolase (diphosphate-forming) (EC 3.6.1.-, 3.6.1.65, 3.6.1.8), encoded by WP_112787856.1.
- H2O + dCMP -> Deoxycytidine + Phosphate in the cytosol. 2'-Deoxycytidine 5'-monophosphate phosphohydrolase (EC 3.1.3.-, 3.1.3.5), encoded by WP_112788087.1 or WP_112787900.1.
- H2O + H+ + Deoxycytidine -> NH3 + Deoxyuridine in the cytosol. Deoxycytidine aminohydrolase (EC 3.5.4.14, 3.5.4.5), encoded by WP_004636213.1.
- S-Dihydroorotate + H2O <-> N-Carbamoyl-L-aspartate + H+ in the cytosol. (S)-Dihydroorotate amidohydrolase (EC 3.5.2.3), encoded by WP_112787998.1.
- 2',3'-Cyclic CMP + H2O -> 3'-CMP + H+ in the cytosol. 2',3'-Cyclic CMP 3'-nucleotidohydrolase (EC 3.1.4.16), encoded by WP_112787869.1.
- Pseudouridine + ATP -> Pseudouridine 5'-phosphate + ADP + H+ in the cytosol. ATP:pseudouridine 5'-phosphotransferase (EC 2.7.1.83), encoded by WP_112787237.1.
- H2O + CMP -> Phosphate + Cytidine in the cytosol. Cytidine-5'-monophosphate phosphohydrolase (EC 3.1.3.5, 3.1.3.91), encoded by WP_112787900.1.
- GTP + Cytidine -> GDP + CMP + H+ in the cytosol. GTP:cytidine 5'-phosphotransferase (EC 2.7.1.-, 2.7.1.48), encoded by WP_077862737.1.
- ATP + Cytidine -> ADP + CMP + H+ in the cytosol. ATP:cytidine 5'-phosphotransferase (EC 2.7.1.-, 2.7.1.213, 2.7.1.48), encoded by WP_077862737.1.
- UTP + Cytidine -> UDP + CMP + H+ in the cytosol. UTP:cytidine 5'-phosphotransferase (EC 2.7.1.48), encoded by WP_077862737.1.
- H2O + H+ + Cytidine -> NH3 + Uridine in the cytosol. Cytidine aminohydrolase (EC 3.5.4.5), encoded by WP_004636213.1.
- 2',3'-Cyclic UMP + H2O -> 3'-UMP + H+ in the cytosol. 2',3'-Cyclic UMP 3'-nucleotidohydrolase (EC 3.1.4.16), encoded by WP_112787869.1.
- 5-Methylcytosine + H2O + H+ -> NH3 + Thymine in the cytosol. 5-Methylcytosine aminohydrolase (EC 3.5.4.1), encoded by WP_112787841.1 or WP_112787842.1.
- L-Aspartate + Carbamoylphosphate -> Phosphate + H+ + N-Carbamoyl-L-aspartate in the cytosol. Carbamoyl-phosphate:L-aspartate carbamoyltransferase (EC 2.1.3.2), encoded by ACIR0A_RS07095.
- NAD + S-Dihydroorotate <-> NADH + H+ + Orotate in the cytosol. (S)-dihydroorotate:NAD+ oxidoreductase (EC 1.3.1.14, 1.3.3.2), encoded by WP_040377047.1.
- Orotate + PRPP -> PPi + H+ + Orotidylic acid in the cytosol. Orotidine-5'-phosphate:diphosphate phospho-alpha-D-ribosyl-transferase (EC 2.4.2.10), encoded by WP_112788002.1.
- Orotidylic acid + H+ -> CO2 + UMP in the cytosol. orotidine-5'-phosphate carboxy-lyase (UMP-forming) (EC 4.1.1.23), encoded by WP_112788003.1.
- ATP + UDP -> ADP + UTP in the cytosol. ATP:UDP phosphotransferase (EC 2.7.4.6), no gene assigned.
- UTP + H2O -> PPi + 2 H+ + UMP in the cytosol. Uridine triphosphate pyrophosphohydrolase (EC 3.6.1.19, 3.6.1.8), encoded by WP_112787856.1.
- H2O + ATP + L-Glutamine + UTP -> ADP + Phosphate + L-Glutamate + CTP + 2 H+ in the cytosol. UTP:L-glutamine amido-ligase (ADP-forming) (EC 6.3.4.2), encoded by WP_112788629.1.
- ATP + NH3 + UTP -> ADP + Phosphate + CTP + 2 H+ in the cytosol. UTP:ammonia ligase(ADP-forming) (EC 6.3.4.2), encoded by WP_112788629.1.